UO_31 (SysBioChalmers/EnzymeConstrained_humanModels): Cholesterol biosynthesis 2
Organism: Homo sapiens
4 reactions and 3 genes.

1. HMR_1533, EC 1.3.1.72
   5alpha-cholesta-7,24-dien-3beta-ol + H+ + NADPH -> lathosterol + NADP+  (cytosol)
   Genes: DHCR24
   Evidence: PMID 7946524

2. HMR 1557, EC 1.14.21.6
   H+ + lathosterol + NADH + O2 -> 2 H2O + NAD+ + provitamin D3  (cytosol)
   Genes: SC5D
   Evidence: PMID 11731337, 7946524

3. Cholesterol:NADP+ Delta7-Oxidoreductase, EC 1.3.1.21
   H+ + NADPH + provitamin D3 -> cholesterol + NADP+  (cytosol)
   Genes: DHCR7
   Evidence: PMID 15670717, 7946524, 9465114

4. HMR_1558, EC 1.14.21.6
   H+ + lathosterol + NADPH + O2 -> 2 H2O + NADP+ + provitamin D3  (cytosol)
   Genes: SC5D
   Evidence: PMID 11731337, 7946524

Genes: DHCR24, SC5D, DHCR7